One subsystem of 1776.13 (emmamglass/ProbioticsAndWomensHealth), a genome-scale metabolic model of Mycolicibacterium flavescens: 3 reactions and 3 genes.
The model file names no subsystems; reactions are grouped by the subsystem or pathway that their identifiers have in BiGG, VMH, KEGG or MetaCyc, so a group may be only a fragment of its pathway.
Identifiers like psuu:Psuf_084930 are KEGG genes, often of other species, which seem to stand in for this genome's matching genes.

1. Penicillin amidohydrolase, EC 3.5.1.11
   Penam + H2O ⇌ 6-Aminopenicillanate + Carboxylic acid  (cytosol)
   Genes: psuu:Psuf_084930

2. Cephalosporin-C acetylhdrolase, EC 3.1.1.41
   Cephalosporin C + H2O ⇌ Deacetylcephalosporin C + Acetate + H+  (cytosol)
   Genes: tco:Theco_1700

3. rxn03327, EC 1.21.3.1
   ACV + O2 → Isopenicillin N + 2 H2O  (cytosol)
   Genes: sclf:BB341_07795

Subsystem: Penicillin and cephalosporin biosynthesis